A KEGG organism pathway
Organism: Vibrio parahaemolyticus O1:K33 CDC_K4557 (Prokaryotes > Bacteria > other Gammaproteobacteria > Vibrio)
Derived from the reference map by orthology, which does not show that the pathway is active here.

Reaction sequence 1
(1) D-Galactose <=> alpha-D-Galactose (R10619, EC 5.1.3.3). Catalysed by aldose 1-epimerase: galM (M636_09955), M636_02935.
(2) alpha-D-Galactose => alpha-D-Galactose 1-phosphate. ATP + alpha-D-Galactose <=> ADP + alpha-D-Galactose 1-phosphate (R01092, EC 2.7.1.6). Catalysed by galactokinase: M636_09950.
(3) alpha-D-Galactose 1-phosphate + UDP-glucose <=> UDP-alpha-D-galactose + D-Glucose 1-phosphate. UDP-glucose + alpha-D-Galactose 1-phosphate <=> D-Glucose 1-phosphate + UDP-alpha-D-galactose (R00955, EC 2.7.7.12). Catalysed by UDPglucose--hexose-1-phosphate uridylyltransferase: M636_09945.
(4) UDP-alpha-D-galactose <=> UDP-glucose. UDP-glucose <=> UDP-alpha-D-galactose (R00291, EC 5.1.3.2). Catalysed by UDP-glucose 4-epimerase: M636_09940, M636_03855.

Further reactions
  D-Tagatose 6-phosphate <=> D-Tagatose 1,6-bisphosphate. D-Tagatose 6-phosphate + ATP <=> D-Tagatose 1,6-bisphosphate + ADP (R03236, EC 2.7.1.11). Catalysed by 6-phosphofructokinase 1: M636_23155.
  D-Tagatose 6-phosphate <=> D-Tagatose 1,6-bisphosphate. CTP + D-Tagatose 6-phosphate <=> CDP + D-Tagatose 1,6-bisphosphate (R03237, EC 2.7.1.11). Catalysed by 6-phosphofructokinase 1: M636_23155.
  D-Tagatose 6-phosphate <=> D-Tagatose 1,6-bisphosphate. UTP + D-Tagatose 6-phosphate <=> UDP + D-Tagatose 1,6-bisphosphate (R03238, EC 2.7.1.11). Catalysed by 6-phosphofructokinase 1: M636_23155.
  D-Tagatose 6-phosphate <=> D-Tagatose 1,6-bisphosphate. ITP + D-Tagatose 6-phosphate <=> IDP + D-Tagatose 1,6-bisphosphate (R03239, EC 2.7.1.11). Catalysed by 6-phosphofructokinase 1: M636_23155.
  Lactose => alpha-D-Glucose + D-Galactose. Lactose + H2O <=> alpha-D-Glucose + D-Galactose (R01678, EC 3.2.1.23). Catalysed by evolved beta-galactosidase subunit alpha: ebgA (M636_09930); evolved beta-galactosidase subunit beta: ebgC (M636_09925).
  alpha-D-Galactosyl-(1->3)-1D-myo-inositol <=> D-Galactose + myo-Inositol. alpha-D-Galactosyl-(1->3)-1D-myo-inositol + H2O <=> myo-Inositol + D-Galactose (R01194, EC 3.2.1.22). Catalysed by alpha-galactosidase: M636_15975.
  Raffinose => Sucrose. Raffinose + H2O <=> D-Galactose + Sucrose (R01103, EC 3.2.1.22). Catalysed by alpha-galactosidase: M636_15975.
  Sucrose => D-Glucose + D-Fructose. Sucrose + H2O <=> D-Fructose + D-Glucose (R00801, EC 3.2.1.20). Catalysed by alpha-glucosidase: M636_11445.
  Melibiose => D-Galactose + D-Glucose. Melibiose + H2O <=> D-Galactose + D-Glucose (R01101, EC 3.2.1.22). Catalysed by alpha-galactosidase: M636_15975.
  Stachyose => D-Galactose + Raffinose. Stachyose + H2O <=> Raffinose + D-Galactose (R03634, EC 3.2.1.22). Catalysed by alpha-galactosidase: M636_15975.
  D-Gal alpha 1->6D-Gal alpha 1->6D-Glucose => Melibiose + D-Galactose. D-Gal alpha 1->6D-Gal alpha 1->6D-Glucose + H2O <=> D-Galactose + Melibiose (R05549, EC 3.2.1.22). Catalysed by alpha-galactosidase: M636_15975.
  D-Glucose 1-phosphate <=> UDP-glucose. UTP + D-Glucose 1-phosphate <=> Diphosphate + UDP-glucose (R00289, EC 2.7.7.9). Catalysed by UTP--glucose-1-phosphate uridylyltransferase: M636_08250.
  D-Glucose 1-phosphate <=> alpha-D-Glucose 6-phosphate (R00959, EC 5.4.2.2). Catalysed by phosphoglucomutase: M636_17590.
  3-beta-D-Galactosyl-sn-glycerol <=> Glycerol + D-Galactose. 3-beta-D-Galactosyl-sn-glycerol + H2O <=> D-Galactose + Glycerol (R01104, EC 3.2.1.22). Catalysed by alpha-galactosidase: M636_15975.
  Epimelibiose <=> D-Mannose + D-Galactose. Epimelibiose + H2O <=> D-Mannose + D-Galactose (R01329, EC 3.2.1.22). Catalysed by alpha-galactosidase: M636_15975.
  Melibiitol <=> D-Sorbitol + D-Galactose. Melibiitol + H2O <=> D-Sorbitol + D-Galactose (R02926, EC 3.2.1.22). Catalysed by alpha-galactosidase: M636_15975.

Compounds on the reference map, across all species
UDP-glucose; D-Glucose; UDP-alpha-D-galactose; D-Fructose 6-phosphate; Sucrose; D-Fructose; D-Glucose 1-phosphate; Glycerone phosphate; Glycerol; D-Glyceraldehyde 3-phosphate; D-Galactose; myo-Inositol; D-Mannose; Lactose; alpha-D-Glucose; alpha-D-Galactose 1-phosphate; Raffinose; D-Glyceraldehyde; alpha-D-Glucose 6-phosphate; D-Sorbitol; D-Tagatose; D-Galactonate; alpha-D-Galactose; D-Tagatose 6-phosphate; D-Galactose 6-phosphate; N-Acetyl-D-galactosamine; 2-Dehydro-3-deoxy-D-galactonate; alpha-D-Galactosyl-(1->3)-1D-myo-inositol; 2-Dehydro-3-deoxy-6-phospho-D-galactonate; Stachyose; Galactitol; D-Galactosamine; D-Galactono-1,5-lactone; D-Galactono-1,4-lactone; UDP-alpha-D-galactofuranose; D-Tagatose 1,6-bisphosphate; Lactose 6'-phosphate; Melibiitol; Epimelibiose; 3-beta-D-Galactosyl-sn-glycerol; Melibiose; D-Gal alpha 1->6D-Gal alpha 1->6D-Glucose; Galactan; Galactitol 1-phosphate; N-Acetyl-D-galactosamine 6-phosphate; D-Galactosamine 6-phosphate

The pathway described above: Galactose metabolism - Vibrio parahaemolyticus O1:K33 CDC_K4557
KEGG pathway vpk00052
Class: Metabolism > Carbohydrate metabolism

Modules complete in this genome
  Galactose degradation, Leloir pathway, galactose => alpha-D-glucose-1P (M00632)
  UDP-Gal biosynthesis, Gal => UDP-Gal (M00554)

Related pathways
  Glycolysis / Gluconeogenesis; Pentose phosphate pathway; Pentose and glucuronate interconversions; Fructose and mannose metabolism; Amino sugar and nucleotide sugar metabolism
